NAD metabolism in Enterococcus faecium E1162
Subsystem of AGORA2 Enterococcus faecium E1162, a genome-scale metabolic model of Enterococcus faecium E1162, version 2.01. It holds 12 reactions and 14 genes.

1. NAD Kinase (NADK), EC 2.7.1.23
   ATP + NAD+ -> ADP + H+ + NADP+  (cytosol)
   Genes: E6A31_RS11660 or EFME1162_RS10300

2. NAD kinase (dTTP) (NADK2), EC 2.7.1.23
   dTTP + NAD+ -> dTDP + H+ + NADP+  (cytosol)
   Genes: EFME1162_RS10300 or E6A31_RS11660

3. nicotinamide-nucleotide adenylyltransferase (NMNAT), EC 2.7.7.1, 2.7.7.18
   ATP + H+ + NMN -> NAD+ + Diphosphate  (cytosol)
   Genes: EFME1162_RS18715

4. NMN phosphatase (NMNPH), EC 3.1.3.2
   ADP + H+ + NMN -> ATP + N-Ribosylnicotinamide  (cytosol)
   Genes: EFME1162_RS13770

5. Purine-Nucleoside Phosphorylase (PNP), EC 2.4.2.-, 2.4.2.1
   phosphate + N-Ribosylnicotinamide <-> H+ + Nicotinamide + alpha-D-Ribose 1-phosphate  (cytosol)
   Genes: (EFME1162_RS17060 or EFME1162_RS17065) or (deoD or E6A31_RS00285)

6. nicotinamidase (NNAM), EC 3.5.1.19
   H2O + Nicotinamide -> Nicotinate + Ammonium  (cytosol)
   Genes: EFME1162_RS19795

7. NAPRTase (NAPRT), EC 2.4.2.11
   H+ + Nicotinate + 5-Phospho-alpha-D-ribose 1-diphosphate -> Nicotinate D-ribonucleotide + Diphosphate  (cytosol)
   Genes: E6A31_RS10735 or EFME1162_RS17400

8. Nicotinate-Nucleotide Adenylyltransferase (NNATr), EC 2.7.7.1, 2.7.7.18
   ATP + H+ + Nicotinate D-ribonucleotide -> Deamino-NAD+ + Diphosphate  (cytosol)
   Genes: 535206.4.1801.peg

9. NAD synthase (nh3) (NADS1), EC 6.3.1.5, 6.3.5.1
   ATP + Deamino-NAD+ + Ammonium -> AMP + H+ + NAD+ + Diphosphate  (cytosol)
   Genes: 535206.4.1563.peg

10. NAD Synthase (Glutamine-Hydrolysing) (NADS2), EC 6.3.5.1
   ATP + Deamino-NAD+ + L-glutamine + H2O -> AMP + L-glutamate + H+ + NAD+ + Diphosphate  (cytosol)
   Genes: purS

11. Nicotinate-nucleotide dimethylbenzimidazole phosphoribosyltransferase (NNDMBRT), EC 2.4.2.21
   5,6-Dimethylbenzimidazole + Nicotinate D-ribonucleotide -> N1-(5-Phospho-alpha-D-ribosyl)-5,6-dimethylbenzimidazole + H+ + Nicotinate  (cytosol)

12. nucleotide phosphatase (NP1_r), EC 2.4.2.1
   H+ + Nicotinate + alpha-D-Ribose 1-phosphate <-> Nicotinate D-ribonucleoside + phosphate  (cytosol)
   Genes: (EFME1162_RS17060 or EFME1162_RS17065) or (E6A31_RS00285 or deoD)